AGORA2 Streptococcus agalactiae CCUG 49086: Vitamin B6 metabolism
Organism: Streptococcus agalactiae CCUG 49086
7 reactions and 8 genes.

reaction | equation | compartment | EC | gene rule | PMID
Erythronate 4-phosphate (4per) dehydrogenase | 4-Phospho-D-erythronate + Nicotinamide adenine dinucleotide <=> proton + Nicotinamide adenine dinucleotide - reduced + 2-Oxo-3-hydroxy-4-phosphobutanoate | cytosol | 1.1.1.290 | 1105270.3.238_4.peg or 1105270.3.239_4.peg | -
O-Phospho-4-hydroxy-L-threonine:2-oxoglutarate aminotransferase | L-glutamate + 2-Oxo-3-hydroxy-4-phosphobutanoate <=> 2-Oxoglutarate + O-Phospho-4-hydroxy-L-threonine | cytosol | 2.6.1.52 | 1105270.3.236.peg | -
4-Hydroxy-L-threonine synthase | Water + O-Phospho-4-hydroxy-L-threonine => 4-Hydroxy-L-threonine + hydrogenphosphate | cytosol | 4.2.3.1 | WP_001029129.1 or SAG0078_RS116335 | -
Pyridoxine biosynthesis glutamine amidotransferase | Glyceraldehyde 3-phosphate + L-glutamine + D-ribulose 5-phosphate(2-) => L-glutamate + 3 Water + proton + hydrogenphosphate + Pyridoxal 5-phosphate | cytosol | 2.4.2.- | - | -
Pyridoxamine Kinase | ATP + Pyridoxamine => ADP + proton + Pyridoxamine 5-phosphate | cytosol | 2.7.1.35 | SAG0078_RS117540 or WP_001220331.1 | -
Pyridoxal Kinase | ATP + Pyridoxal => ADP + proton + Pyridoxal 5-phosphate | cytosol | 2.7.1.35 | 1105270.3.1712_12.peg | -
Pyridoxine Kinase | ATP + Pyridoxine => ADP + proton + Pyridoxine 5-phosphate | cytosol | 2.7.1.35 | SAG0078_RS117540 or WP_001220331.1 | -

Genes: WP_001029129.1, SAG0078_RS116335, 1105270.3.236.peg, 1105270.3.238_4.peg, 1105270.3.239_4.peg, SAG0078_RS117540, WP_001220331.1, 1105270.3.1712_12.peg